Group IIF secretory phospholipase A2 (gene PLA2G2F, UniProt Q9BZM2, HMDBP00059, locus 1p35); also called GIIF sPLA2, Phosphatidylcholine 2-acylhydrolase 2F, sPLA2-IIF (part 3 of 11)

Organism: Homo sapiens

Associated metabolites:
PE(18:4(6Z,9Z,12Z,15Z)/22:5(7Z,10Z,13Z,16Z,19Z)); PE(18:4(6Z,9Z,12Z,15Z)/22:6(4Z,7Z,10Z,13Z,16Z,19Z)); PE(18:4(6Z,9Z,12Z,15Z)/24:0); PE(18:4(6Z,9Z,12Z,15Z)/24:1(15Z)); PE(18:4(6Z,9Z,12Z,15Z)/P-16:0); PE(18:4(6Z,9Z,12Z,15Z)/P-18:0); PE(18:4(6Z,9Z,12Z,15Z)/P-18:1(11Z)); PE(18:4(6Z,9Z,12Z,15Z)/P-18:1(9Z)); PE(20:0/14:0); PE(20:0/14:1(9Z)); PE(20:0/15:0); PE(20:0/16:0); PE(20:0/16:1(9Z)); PE(20:0/18:0); PE(20:0/18:1(11Z)); PE(20:0/18:1(9Z)); PE(20:0/18:2(9Z,12Z)); PE(20:0/18:3(6Z,9Z,12Z)); PE(20:0/18:3(9Z,12Z,15Z)); PE(20:0/18:4(6Z,9Z,12Z,15Z)); PE(20:0/20:0); PE(20:0/20:1(11Z)); PE(20:0/20:2(11Z,14Z)); PE(20:0/20:3(5Z,8Z,11Z)); PE(20:0/20:3(8Z,11Z,14Z)); PE(20:0/20:4(5Z,8Z,11Z,14Z)); PE(20:0/20:4(8Z,11Z,14Z,17Z)); PE(20:0/20:5(5Z,8Z,11Z,14Z,17Z)); PE(20:0/22:0); PE(20:0/22:1(13Z)); PE(20:0/22:2(13Z,16Z)); PE(20:0/22:4(7Z,10Z,13Z,16Z)); PE(20:0/22:5(4Z,7Z,10Z,13Z,16Z)); PE(20:0/22:5(7Z,10Z,13Z,16Z,19Z)); PE(20:0/22:6(4Z,7Z,10Z,13Z,16Z,19Z)); PE(20:0/24:0); PE(20:0/24:1(15Z)); PE(20:0/P-16:0); PE(20:0/P-18:0); PE(20:0/P-18:1(11Z)); PE(20:0/P-18:1(9Z)); PE(20:1(11Z)/14:0); PE(20:1(11Z)/14:1(9Z)); PE(20:1(11Z)/15:0); PE(20:1(11Z)/16:0); PE(20:1(11Z)/16:1(9Z)); PE(20:1(11Z)/18:0); PE(20:1(11Z)/18:1(11Z)); PE(20:1(11Z)/18:1(9Z)); PE(20:1(11Z)/18:2(9Z,12Z)); PE(20:1(11Z)/18:3(6Z,9Z,12Z)); PE(20:1(11Z)/18:3(9Z,12Z,15Z)); PE(20:1(11Z)/18:4(6Z,9Z,12Z,15Z)); PE(20:1(11Z)/20:0); PE(20:1(11Z)/20:1(11Z)); PE(20:1(11Z)/20:2(11Z,14Z)); PE(20:1(11Z)/20:3(5Z,8Z,11Z)); PE(20:1(11Z)/20:3(8Z,11Z,14Z)); PE(20:1(11Z)/20:4(5Z,8Z,11Z,14Z)); PE(20:1(11Z)/20:4(8Z,11Z,14Z,17Z)); PE(20:1(11Z)/20:5(5Z,8Z,11Z,14Z,17Z)); PE(20:1(11Z)/22:0); PE(20:1(11Z)/22:1(13Z)); PE(20:1(11Z)/22:2(13Z,16Z)); PE(20:1(11Z)/22:4(7Z,10Z,13Z,16Z)); PE(20:1(11Z)/22:5(4Z,7Z,10Z,13Z,16Z)); PE(20:1(11Z)/22:5(7Z,10Z,13Z,16Z,19Z)); PE(20:1(11Z)/22:6(4Z,7Z,10Z,13Z,16Z,19Z)); PE(20:1(11Z)/24:0); PE(20:1(11Z)/24:1(15Z)); PE(20:1(11Z)/P-16:0); PE(20:1(11Z)/P-18:0); PE(20:1(11Z)/P-18:1(11Z)); PE(20:1(11Z)/P-18:1(9Z)); PE(20:2(11Z,14Z)/14:0); PE(20:2(11Z,14Z)/14:1(9Z)); PE(20:2(11Z,14Z)/15:0); PE(20:2(11Z,14Z)/16:0); PE(20:2(11Z,14Z)/16:1(9Z)); PE(20:2(11Z,14Z)/18:0); PE(20:2(11Z,14Z)/18:1(11Z)); PE(20:2(11Z,14Z)/18:1(9Z)); PE(20:2(11Z,14Z)/18:2(9Z,12Z)); PE(20:2(11Z,14Z)/18:3(6Z,9Z,12Z)); PE(20:2(11Z,14Z)/18:3(9Z,12Z,15Z)); PE(20:2(11Z,14Z)/18:4(6Z,9Z,12Z,15Z)); PE(20:2(11Z,14Z)/20:0); PE(20:2(11Z,14Z)/20:1(11Z)); PE(20:2(11Z,14Z)/20:2(11Z,14Z)); PE(20:2(11Z,14Z)/20:3(5Z,8Z,11Z)); PE(20:2(11Z,14Z)/20:3(8Z,11Z,14Z)); PE(20:2(11Z,14Z)/20:4(5Z,8Z,11Z,14Z)); PE(20:2(11Z,14Z)/20:4(8Z,11Z,14Z,17Z)); PE(20:2(11Z,14Z)/20:5(5Z,8Z,11Z,14Z,17Z)); PE(20:2(11Z,14Z)/22:0); PE(20:2(11Z,14Z)/22:1(13Z)); PE(20:2(11Z,14Z)/22:2(13Z,16Z)); PE(20:2(11Z,14Z)/22:4(7Z,10Z,13Z,16Z)); PE(20:2(11Z,14Z)/22:5(4Z,7Z,10Z,13Z,16Z)); PE(20:2(11Z,14Z)/22:5(7Z,10Z,13Z,16Z,19Z)); PE(20:2(11Z,14Z)/22:6(4Z,7Z,10Z,13Z,16Z,19Z)); PE(20:2(11Z,14Z)/24:0); PE(20:2(11Z,14Z)/24:1(15Z)); PE(20:2(11Z,14Z)/P-16:0); PE(20:2(11Z,14Z)/P-18:0); PE(20:2(11Z,14Z)/P-18:1(11Z)); PE(20:2(11Z,14Z)/P-18:1(9Z)); PE(20:3(5Z,8Z,11Z)/14:0); PE(20:3(5Z,8Z,11Z)/14:1(9Z)); PE(20:3(5Z,8Z,11Z)/15:0); PE(20:3(5Z,8Z,11Z)/16:0); PE(20:3(5Z,8Z,11Z)/16:1(9Z)); PE(20:3(5Z,8Z,11Z)/18:0); PE(20:3(5Z,8Z,11Z)/18:1(11Z)); PE(20:3(5Z,8Z,11Z)/18:1(9Z)); PE(20:3(5Z,8Z,11Z)/18:2(9Z,12Z)); PE(20:3(5Z,8Z,11Z)/18:3(6Z,9Z,12Z)); PE(20:3(5Z,8Z,11Z)/18:3(9Z,12Z,15Z)); PE(20:3(5Z,8Z,11Z)/18:4(6Z,9Z,12Z,15Z)); PE(20:3(5Z,8Z,11Z)/20:0); PE(20:3(5Z,8Z,11Z)/20:1(11Z)); PE(20:3(5Z,8Z,11Z)/20:2(11Z,14Z)); PE(20:3(5Z,8Z,11Z)/20:3(5Z,8Z,11Z)); PE(20:3(5Z,8Z,11Z)/20:3(8Z,11Z,14Z)); PE(20:3(5Z,8Z,11Z)/20:4(5Z,8Z,11Z,14Z)); PE(20:3(5Z,8Z,11Z)/20:4(8Z,11Z,14Z,17Z)); PE(20:3(5Z,8Z,11Z)/20:5(5Z,8Z,11Z,14Z,17Z)); PE(20:3(5Z,8Z,11Z)/22:0); PE(20:3(5Z,8Z,11Z)/22:1(13Z)); PE(20:3(5Z,8Z,11Z)/22:2(13Z,16Z)); PE(20:3(5Z,8Z,11Z)/22:4(7Z,10Z,13Z,16Z)); PE(20:3(5Z,8Z,11Z)/22:5(4Z,7Z,10Z,13Z,16Z)); PE(20:3(5Z,8Z,11Z)/22:5(7Z,10Z,13Z,16Z,19Z)); PE(20:3(5Z,8Z,11Z)/22:6(4Z,7Z,10Z,13Z,16Z,19Z)); PE(20:3(5Z,8Z,11Z)/24:0); PE(20:3(5Z,8Z,11Z)/24:1(15Z)); PE(20:3(5Z,8Z,11Z)/P-16:0); PE(20:3(5Z,8Z,11Z)/P-18:0); PE(20:3(5Z,8Z,11Z)/P-18:1(11Z)); PE(20:3(5Z,8Z,11Z)/P-18:1(9Z)); PE(20:3(8Z,11Z,14Z)/14:0); PE(20:3(8Z,11Z,14Z)/14:1(9Z)); PE(20:3(8Z,11Z,14Z)/15:0); PE(20:3(8Z,11Z,14Z)/16:0); PE(20:3(8Z,11Z,14Z)/16:1(9Z)); PE(20:3(8Z,11Z,14Z)/18:0); PE(20:3(8Z,11Z,14Z)/18:1(11Z)); PE(20:3(8Z,11Z,14Z)/18:1(9Z)); PE(20:3(8Z,11Z,14Z)/18:2(9Z,12Z)); PE(20:3(8Z,11Z,14Z)/18:3(6Z,9Z,12Z)); PE(20:3(8Z,11Z,14Z)/18:3(9Z,12Z,15Z)); PE(20:3(8Z,11Z,14Z)/18:4(6Z,9Z,12Z,15Z)); PE(20:3(8Z,11Z,14Z)/20:0); PE(20:3(8Z,11Z,14Z)/20:1(11Z)); PE(20:3(8Z,11Z,14Z)/20:2(11Z,14Z)); PE(20:3(8Z,11Z,14Z)/20:3(5Z,8Z,11Z)); PE(20:3(8Z,11Z,14Z)/20:3(8Z,11Z,14Z)); PE(20:3(8Z,11Z,14Z)/20:4(5Z,8Z,11Z,14Z)); PE(20:3(8Z,11Z,14Z)/20:4(8Z,11Z,14Z,17Z)); PE(20:3(8Z,11Z,14Z)/20:5(5Z,8Z,11Z,14Z,17Z)); PE(20:3(8Z,11Z,14Z)/22:0); PE(20:3(8Z,11Z,14Z)/22:1(13Z)); PE(20:3(8Z,11Z,14Z)/22:2(13Z,16Z)); PE(20:3(8Z,11Z,14Z)/22:4(7Z,10Z,13Z,16Z)); PE(20:3(8Z,11Z,14Z)/22:5(4Z,7Z,10Z,13Z,16Z)); PE(20:3(8Z,11Z,14Z)/22:5(7Z,10Z,13Z,16Z,19Z)); PE(20:3(8Z,11Z,14Z)/22:6(4Z,7Z,10Z,13Z,16Z,19Z)); PE(20:3(8Z,11Z,14Z)/24:0); PE(20:3(8Z,11Z,14Z)/24:1(15Z)); PE(20:3(8Z,11Z,14Z)/P-16:0); PE(20:3(8Z,11Z,14Z)/P-18:0); PE(20:3(8Z,11Z,14Z)/P-18:1(11Z)); PE(20:3(8Z,11Z,14Z)/P-18:1(9Z)); PE(20:4(5Z,8Z,11Z,14Z)/14:0); PE(20:4(5Z,8Z,11Z,14Z)/14:1(9Z)); PE(20:4(5Z,8Z,11Z,14Z)/15:0); PE(20:4(5Z,8Z,11Z,14Z)/16:0); PE(20:4(5Z,8Z,11Z,14Z)/16:1(9Z)); PE(20:4(5Z,8Z,11Z,14Z)/18:0); PE(20:4(5Z,8Z,11Z,14Z)/18:1(11Z)); PE(20:4(5Z,8Z,11Z,14Z)/18:1(9Z)); PE(20:4(5Z,8Z,11Z,14Z)/18:2(9Z,12Z)); PE(20:4(5Z,8Z,11Z,14Z)/18:3(6Z,9Z,12Z)); PE(20:4(5Z,8Z,11Z,14Z)/18:3(9Z,12Z,15Z)); PE(20:4(5Z,8Z,11Z,14Z)/18:4(6Z,9Z,12Z,15Z)); PE(20:4(5Z,8Z,11Z,14Z)/20:0); PE(20:4(5Z,8Z,11Z,14Z)/20:1(11Z)); PE(20:4(5Z,8Z,11Z,14Z)/20:2(11Z,14Z)); PE(20:4(5Z,8Z,11Z,14Z)/20:3(5Z,8Z,11Z)); PE(20:4(5Z,8Z,11Z,14Z)/20:3(8Z,11Z,14Z)); PE(20:4(5Z,8Z,11Z,14Z)/20:4(5Z,8Z,11Z,14Z)); PE(20:4(5Z,8Z,11Z,14Z)/20:4(8Z,11Z,14Z,17Z)); PE(20:4(5Z,8Z,11Z,14Z)/20:5(5Z,8Z,11Z,14Z,17Z)); PE(20:4(5Z,8Z,11Z,14Z)/22:0); PE(20:4(5Z,8Z,11Z,14Z)/22:1(13Z)); PE(20:4(5Z,8Z,11Z,14Z)/22:2(13Z,16Z)); PE(20:4(5Z,8Z,11Z,14Z)/22:4(7Z,10Z,13Z,16Z)); PE(20:4(5Z,8Z,11Z,14Z)/22:5(4Z,7Z,10Z,13Z,16Z)); PE(20:4(5Z,8Z,11Z,14Z)/22:5(7Z,10Z,13Z,16Z,19Z)); PE(20:4(5Z,8Z,11Z,14Z)/22:6(4Z,7Z,10Z,13Z,16Z,19Z)); PE(20:4(5Z,8Z,11Z,14Z)/24:0); PE(20:4(5Z,8Z,11Z,14Z)/24:1(15Z)); PE(20:4(5Z,8Z,11Z,14Z)/P-16:0); PE(20:4(5Z,8Z,11Z,14Z)/P-18:0); PE(20:4(5Z,8Z,11Z,14Z)/P-18:1(11Z)); PE(20:4(5Z,8Z,11Z,14Z)/P-18:1(9Z)); PE(20:4(8Z,11Z,14Z,17Z)/14:0); PE(20:4(8Z,11Z,14Z,17Z)/14:1(9Z)); PE(20:4(8Z,11Z,14Z,17Z)/15:0); PE(20:4(8Z,11Z,14Z,17Z)/16:0); PE(20:4(8Z,11Z,14Z,17Z)/16:1(9Z)); PE(20:4(8Z,11Z,14Z,17Z)/18:0); PE(20:4(8Z,11Z,14Z,17Z)/18:1(11Z)); PE(20:4(8Z,11Z,14Z,17Z)/18:1(9Z)); PE(20:4(8Z,11Z,14Z,17Z)/18:2(9Z,12Z)); PE(20:4(8Z,11Z,14Z,17Z)/18:3(6Z,9Z,12Z)); PE(20:4(8Z,11Z,14Z,17Z)/18:3(9Z,12Z,15Z)); PE(20:4(8Z,11Z,14Z,17Z)/18:4(6Z,9Z,12Z,15Z)); PE(20:4(8Z,11Z,14Z,17Z)/20:0); PE(20:4(8Z,11Z,14Z,17Z)/20:1(11Z)); PE(20:4(8Z,11Z,14Z,17Z)/20:2(11Z,14Z)); PE(20:4(8Z,11Z,14Z,17Z)/20:3(5Z,8Z,11Z)); PE(20:4(8Z,11Z,14Z,17Z)/20:3(8Z,11Z,14Z)); PE(20:4(8Z,11Z,14Z,17Z)/20:4(5Z,8Z,11Z,14Z)); PE(20:4(8Z,11Z,14Z,17Z)/20:4(8Z,11Z,14Z,17Z)); PE(20:4(8Z,11Z,14Z,17Z)/20:5(5Z,8Z,11Z,14Z,17Z)); PE(20:4(8Z,11Z,14Z,17Z)/22:0); PE(20:4(8Z,11Z,14Z,17Z)/22:1(13Z)); PE(20:4(8Z,11Z,14Z,17Z)/22:2(13Z,16Z)); PE(20:4(8Z,11Z,14Z,17Z)/22:4(7Z,10Z,13Z,16Z)); PE(20:4(8Z,11Z,14Z,17Z)/22:5(4Z,7Z,10Z,13Z,16Z)); PE(20:4(8Z,11Z,14Z,17Z)/22:5(7Z,10Z,13Z,16Z,19Z)); PE(20:4(8Z,11Z,14Z,17Z)/22:6(4Z,7Z,10Z,13Z,16Z,19Z)); PE(20:4(8Z,11Z,14Z,17Z)/24:0); PE(20:4(8Z,11Z,14Z,17Z)/24:1(15Z)); PE(20:4(8Z,11Z,14Z,17Z)/P-16:0); PE(20:4(8Z,11Z,14Z,17Z)/P-18:0); PE(20:4(8Z,11Z,14Z,17Z)/P-18:1(11Z)); PE(20:4(8Z,11Z,14Z,17Z)/P-18:1(9Z)); PE(20:5(5Z,8Z,11Z,14Z,17Z)/14:0); PE(20:5(5Z,8Z,11Z,14Z,17Z)/14:1(9Z)); PE(20:5(5Z,8Z,11Z,14Z,17Z)/15:0); PE(20:5(5Z,8Z,11Z,14Z,17Z)/16:0); PE(20:5(5Z,8Z,11Z,14Z,17Z)/16:1(9Z)); PE(20:5(5Z,8Z,11Z,14Z,17Z)/18:0); PE(20:5(5Z,8Z,11Z,14Z,17Z)/18:1(11Z)); PE(20:5(5Z,8Z,11Z,14Z,17Z)/18:1(9Z)); PE(20:5(5Z,8Z,11Z,14Z,17Z)/18:2(9Z,12Z)); PE(20:5(5Z,8Z,11Z,14Z,17Z)/18:3(6Z,9Z,12Z)); PE(20:5(5Z,8Z,11Z,14Z,17Z)/18:3(9Z,12Z,15Z)); PE(20:5(5Z,8Z,11Z,14Z,17Z)/18:4(6Z,9Z,12Z,15Z)); PE(20:5(5Z,8Z,11Z,14Z,17Z)/20:0); PE(20:5(5Z,8Z,11Z,14Z,17Z)/20:1(11Z)); PE(20:5(5Z,8Z,11Z,14Z,17Z)/20:2(11Z,14Z)); PE(20:5(5Z,8Z,11Z,14Z,17Z)/20:3(5Z,8Z,11Z)); PE(20:5(5Z,8Z,11Z,14Z,17Z)/20:3(8Z,11Z,14Z)); PE(20:5(5Z,8Z,11Z,14Z,17Z)/20:4(5Z,8Z,11Z,14Z)); PE(20:5(5Z,8Z,11Z,14Z,17Z)/20:4(8Z,11Z,14Z,17Z)); PE(20:5(5Z,8Z,11Z,14Z,17Z)/20:5(5Z,8Z,11Z,14Z,17Z)); PE(20:5(5Z,8Z,11Z,14Z,17Z)/22:0); PE(20:5(5Z,8Z,11Z,14Z,17Z)/22:1(13Z)); PE(20:5(5Z,8Z,11Z,14Z,17Z)/22:2(13Z,16Z)); PE(20:5(5Z,8Z,11Z,14Z,17Z)/22:4(7Z,10Z,13Z,16Z)); PE(20:5(5Z,8Z,11Z,14Z,17Z)/22:5(4Z,7Z,10Z,13Z,16Z)); PE(20:5(5Z,8Z,11Z,14Z,17Z)/22:5(7Z,10Z,13Z,16Z,19Z)); PE(20:5(5Z,8Z,11Z,14Z,17Z)/22:6(4Z,7Z,10Z,13Z,16Z,19Z)); PE(20:5(5Z,8Z,11Z,14Z,17Z)/24:0); PE(20:5(5Z,8Z,11Z,14Z,17Z)/24:1(15Z)); PE(20:5(5Z,8Z,11Z,14Z,17Z)/P-16:0); PE(20:5(5Z,8Z,11Z,14Z,17Z)/P-18:0); PE(20:5(5Z,8Z,11Z,14Z,17Z)/P-18:1(11Z)); PE(20:5(5Z,8Z,11Z,14Z,17Z)/P-18:1(9Z)); PE(22:0/14:0); PE(22:0/14:1(9Z)); PE(22:0/15:0); PE(22:0/16:0); PE(22:0/16:1(9Z)); PE(22:0/18:0); PE(22:0/18:1(11Z)); PE(22:0/18:1(9Z)); PE(22:0/18:2(9Z,12Z)); PE(22:0/18:3(6Z,9Z,12Z)); PE(22:0/18:3(9Z,12Z,15Z)); PE(22:0/18:4(6Z,9Z,12Z,15Z)); PE(22:0/20:0); PE(22:0/20:1(11Z)); PE(22:0/20:2(11Z,14Z)); PE(22:0/20:3(5Z,8Z,11Z)); PE(22:0/20:3(8Z,11Z,14Z)); PE(22:0/20:4(5Z,8Z,11Z,14Z)); PE(22:0/20:4(8Z,11Z,14Z,17Z)); PE(22:0/20:5(5Z,8Z,11Z,14Z,17Z)); PE(22:0/22:0); PE(22:0/22:1(13Z)); PE(22:0/22:2(13Z,16Z)); PE(22:0/22:4(7Z,10Z,13Z,16Z)); PE(22:0/22:5(4Z,7Z,10Z,13Z,16Z)); PE(22:0/22:5(7Z,10Z,13Z,16Z,19Z)); PE(22:0/22:6(4Z,7Z,10Z,13Z,16Z,19Z)); PE(22:0/24:0); PE(22:0/24:1(15Z)); PE(22:0/P-16:0); PE(22:0/P-18:0); PE(22:0/P-18:1(11Z)); PE(22:0/P-18:1(9Z)); PE(22:1(13Z)/14:0); PE(22:1(13Z)/14:1(9Z)); PE(22:1(13Z)/15:0); PE(22:1(13Z)/16:0); PE(22:1(13Z)/16:1(9Z)); PE(22:1(13Z)/18:0); PE(22:1(13Z)/18:1(11Z)); PE(22:1(13Z)/18:1(9Z)); PE(22:1(13Z)/18:2(9Z,12Z)); PE(22:1(13Z)/18:3(6Z,9Z,12Z)); PE(22:1(13Z)/18:3(9Z,12Z,15Z)); PE(22:1(13Z)/18:4(6Z,9Z,12Z,15Z)); PE(22:1(13Z)/20:0); PE(22:1(13Z)/20:1(11Z)); PE(22:1(13Z)/20:2(11Z,14Z)); PE(22:1(13Z)/20:3(5Z,8Z,11Z)); PE(22:1(13Z)/20:3(8Z,11Z,14Z)); PE(22:1(13Z)/20:4(5Z,8Z,11Z,14Z)); PE(22:1(13Z)/20:4(8Z,11Z,14Z,17Z)); PE(22:1(13Z)/20:5(5Z,8Z,11Z,14Z,17Z)); PE(22:1(13Z)/22:0); PE(22:1(13Z)/22:1(13Z)); PE(22:1(13Z)/22:2(13Z,16Z)); PE(22:1(13Z)/22:4(7Z,10Z,13Z,16Z)); PE(22:1(13Z)/22:5(4Z,7Z,10Z,13Z,16Z)); PE(22:1(13Z)/22:5(7Z,10Z,13Z,16Z,19Z)); PE(22:1(13Z)/22:6(4Z,7Z,10Z,13Z,16Z,19Z)); PE(22:1(13Z)/24:0); PE(22:1(13Z)/24:1(15Z)); PE(22:1(13Z)/P-16:0); PE(22:1(13Z)/P-18:0); PE(22:1(13Z)/P-18:1(11Z)); PE(22:1(13Z)/P-18:1(9Z)); PE(22:2(13Z,16Z)/14:0); PE(22:2(13Z,16Z)/14:1(9Z)); PE(22:2(13Z,16Z)/15:0); PE(22:2(13Z,16Z)/16:0); PE(22:2(13Z,16Z)/16:1(9Z)); PE(22:2(13Z,16Z)/18:0); PE(22:2(13Z,16Z)/18:1(11Z)); PE(22:2(13Z,16Z)/18:1(9Z)); PE(22:2(13Z,16Z)/18:2(9Z,12Z)); PE(22:2(13Z,16Z)/18:3(6Z,9Z,12Z)); PE(22:2(13Z,16Z)/18:3(9Z,12Z,15Z)); PE(22:2(13Z,16Z)/18:4(6Z,9Z,12Z,15Z)); PE(22:2(13Z,16Z)/20:0); PE(22:2(13Z,16Z)/20:1(11Z)); PE(22:2(13Z,16Z)/20:2(11Z,14Z)); PE(22:2(13Z,16Z)/20:3(5Z,8Z,11Z)); PE(22:2(13Z,16Z)/20:3(8Z,11Z,14Z)); PE(22:2(13Z,16Z)/20:4(5Z,8Z,11Z,14Z)); PE(22:2(13Z,16Z)/20:4(8Z,11Z,14Z,17Z)); PE(22:2(13Z,16Z)/20:5(5Z,8Z,11Z,14Z,17Z)); PE(22:2(13Z,16Z)/22:0); PE(22:2(13Z,16Z)/22:1(13Z)); PE(22:2(13Z,16Z)/22:2(13Z,16Z)); PE(22:2(13Z,16Z)/22:4(7Z,10Z,13Z,16Z)); PE(22:2(13Z,16Z)/22:5(4Z,7Z,10Z,13Z,16Z)); PE(22:2(13Z,16Z)/22:5(7Z,10Z,13Z,16Z,19Z)); PE(22:2(13Z,16Z)/22:6(4Z,7Z,10Z,13Z,16Z,19Z)); PE(22:2(13Z,16Z)/24:0); PE(22:2(13Z,16Z)/24:1(15Z)); PE(22:2(13Z,16Z)/P-16:0); PE(22:2(13Z,16Z)/P-18:0); PE(22:2(13Z,16Z)/P-18:1(11Z)); PE(22:2(13Z,16Z)/P-18:1(9Z)); PE(22:4(7Z,10Z,13Z,16Z)/14:0); PE(22:4(7Z,10Z,13Z,16Z)/14:1(9Z)); PE(22:4(7Z,10Z,13Z,16Z)/15:0); PE(22:4(7Z,10Z,13Z,16Z)/16:0); PE(22:4(7Z,10Z,13Z,16Z)/16:1(9Z)); PE(22:4(7Z,10Z,13Z,16Z)/18:0); PE(22:4(7Z,10Z,13Z,16Z)/18:1(11Z)); PE(22:4(7Z,10Z,13Z,16Z)/18:1(9Z)); PE(22:4(7Z,10Z,13Z,16Z)/18:2(9Z,12Z)); PE(22:4(7Z,10Z,13Z,16Z)/18:3(6Z,9Z,12Z)); PE(22:4(7Z,10Z,13Z,16Z)/18:3(9Z,12Z,15Z)); PE(22:4(7Z,10Z,13Z,16Z)/18:4(6Z,9Z,12Z,15Z)); PE(22:4(7Z,10Z,13Z,16Z)/20:0); PE(22:4(7Z,10Z,13Z,16Z)/20:1(11Z)); PE(22:4(7Z,10Z,13Z,16Z)/20:2(11Z,14Z)); PE(22:4(7Z,10Z,13Z,16Z)/20:3(5Z,8Z,11Z)); PE(22:4(7Z,10Z,13Z,16Z)/20:4(5Z,8Z,11Z,14Z)); PE(22:4(7Z,10Z,13Z,16Z)/20:4(8Z,11Z,14Z,17Z)); PE(22:4(7Z,10Z,13Z,16Z)/20:5(5Z,8Z,11Z,14Z,17Z)); PE(22:4(7Z,10Z,13Z,16Z)/22:0); PE(22:4(7Z,10Z,13Z,16Z)/22:1(13Z)); PE(22:4(7Z,10Z,13Z,16Z)/22:2(13Z,16Z)); PE(22:4(7Z,10Z,13Z,16Z)/22:4(7Z,10Z,13Z,16Z)); PE(22:4(7Z,10Z,13Z,16Z)/22:5(4Z,7Z,10Z,13Z,16Z)); PE(22:4(7Z,10Z,13Z,16Z)/22:5(7Z,10Z,13Z,16Z,19Z)); PE(22:4(7Z,10Z,13Z,16Z)/22:6(4Z,7Z,10Z,13Z,16Z,19Z)); PE(22:4(7Z,10Z,13Z,16Z)/24:0); PE(22:4(7Z,10Z,13Z,16Z)/24:1(15Z)); PE(22:4(7Z,10Z,13Z,16Z)/20:3(8Z,11Z,14Z)); PE(22:4(7Z,10Z,13Z,16Z)/P-16:0); PE(22:4(7Z,10Z,13Z,16Z)/P-18:0); PE(22:4(7Z,10Z,13Z,16Z)/P-18:1(11Z)); PE(22:4(7Z,10Z,13Z,16Z)/P-18:1(9Z)); PE(22:5(4Z,7Z,10Z,13Z,16Z)/14:0); PE(22:5(4Z,7Z,10Z,13Z,16Z)/14:1(9Z)); PE(22:5(4Z,7Z,10Z,13Z,16Z)/15:0); PE(22:5(4Z,7Z,10Z,13Z,16Z)/16:0); PE(22:5(4Z,7Z,10Z,13Z,16Z)/16:1(9Z)); PE(22:5(4Z,7Z,10Z,13Z,16Z)/18:0); PE(22:5(4Z,7Z,10Z,13Z,16Z)/18:1(11Z)); PE(22:5(4Z,7Z,10Z,13Z,16Z)/18:1(9Z)); PE(22:5(4Z,7Z,10Z,13Z,16Z)/18:2(9Z,12Z)); PE(22:5(4Z,7Z,10Z,13Z,16Z)/18:3(6Z,9Z,12Z)); PE(22:5(4Z,7Z,10Z,13Z,16Z)/18:3(9Z,12Z,15Z)); PE(22:5(4Z,7Z,10Z,13Z,16Z)/18:4(6Z,9Z,12Z,15Z)); PE(22:5(4Z,7Z,10Z,13Z,16Z)/20:0); PE(22:5(4Z,7Z,10Z,13Z,16Z)/20:1(11Z)); PE(22:5(4Z,7Z,10Z,13Z,16Z)/20:2(11Z,14Z)); PE(22:5(4Z,7Z,10Z,13Z,16Z)/20:3(5Z,8Z,11Z)); PE(22:5(4Z,7Z,10Z,13Z,16Z)/20:3(8Z,11Z,14Z)); PE(22:5(4Z,7Z,10Z,13Z,16Z)/20:4(5Z,8Z,11Z,14Z)); PE(22:5(4Z,7Z,10Z,13Z,16Z)/20:4(8Z,11Z,14Z,17Z)); PE(22:5(4Z,7Z,10Z,13Z,16Z)/20:5(5Z,8Z,11Z,14Z,17Z)); PE(22:5(4Z,7Z,10Z,13Z,16Z)/22:0); PE(22:5(4Z,7Z,10Z,13Z,16Z)/22:1(13Z)); PE(22:5(4Z,7Z,10Z,13Z,16Z)/22:2(13Z,16Z)); PE(22:5(4Z,7Z,10Z,13Z,16Z)/22:4(7Z,10Z,13Z,16Z)); PE(22:5(4Z,7Z,10Z,13Z,16Z)/22:5(4Z,7Z,10Z,13Z,16Z)); PE(22:5(4Z,7Z,10Z,13Z,16Z)/22:5(7Z,10Z,13Z,16Z,19Z)); PE(22:5(4Z,7Z,10Z,13Z,16Z)/22:6(4Z,7Z,10Z,13Z,16Z,19Z)); PE(22:5(4Z,7Z,10Z,13Z,16Z)/24:0); PE(22:5(4Z,7Z,10Z,13Z,16Z)/24:1(15Z)); PE(22:5(4Z,7Z,10Z,13Z,16Z)/P-16:0); PE(22:5(4Z,7Z,10Z,13Z,16Z)/P-18:0); PE(22:5(4Z,7Z,10Z,13Z,16Z)/P-18:1(11Z)); PE(22:5(4Z,7Z,10Z,13Z,16Z)/P-18:1(9Z)); PE(22:5(7Z,10Z,13Z,16Z,19Z)/14:0); PE(22:5(7Z,10Z,13Z,16Z,19Z)/14:1(9Z)); PE(22:5(7Z,10Z,13Z,16Z,19Z)/15:0); PE(22:5(7Z,10Z,13Z,16Z,19Z)/16:0); PE(22:5(7Z,10Z,13Z,16Z,19Z)/16:1(9Z)); PE(22:5(7Z,10Z,13Z,16Z,19Z)/18:0); PE(22:5(7Z,10Z,13Z,16Z,19Z)/18:1(11Z)); PE(22:5(7Z,10Z,13Z,16Z,19Z)/18:1(9Z)); PE(22:5(7Z,10Z,13Z,16Z,19Z)/18:2(9Z,12Z)); PE(22:5(7Z,10Z,13Z,16Z,19Z)/18:3(6Z,9Z,12Z)); PE(22:5(7Z,10Z,13Z,16Z,19Z)/18:3(9Z,12Z,15Z)); PE(22:5(7Z,10Z,13Z,16Z,19Z)/18:4(6Z,9Z,12Z,15Z)); PE(22:5(7Z,10Z,13Z,16Z,19Z)/20:0); PE(22:5(7Z,10Z,13Z,16Z,19Z)/20:1(11Z)); PE(22:5(7Z,10Z,13Z,16Z,19Z)/20:2(11Z,14Z)); PE(22:5(7Z,10Z,13Z,16Z,19Z)/20:3(5Z,8Z,11Z)); PE(22:5(7Z,10Z,13Z,16Z,19Z)/20:3(8Z,11Z,14Z)); PE(22:5(7Z,10Z,13Z,16Z,19Z)/20:4(5Z,8Z,11Z,14Z)); PE(22:5(7Z,10Z,13Z,16Z,19Z)/20:4(8Z,11Z,14Z,17Z)); PE(22:5(7Z,10Z,13Z,16Z,19Z)/20:5(5Z,8Z,11Z,14Z,17Z)); PE(22:5(7Z,10Z,13Z,16Z,19Z)/22:0); PE(22:5(7Z,10Z,13Z,16Z,19Z)/22:1(13Z)); PE(22:5(7Z,10Z,13Z,16Z,19Z)/22:2(13Z,16Z)); PE(22:5(7Z,10Z,13Z,16Z,19Z)/22:4(7Z,10Z,13Z,16Z)); PE(22:5(7Z,10Z,13Z,16Z,19Z)/22:5(4Z,7Z,10Z,13Z,16Z)); PE(22:5(7Z,10Z,13Z,16Z,19Z)/22:5(7Z,10Z,13Z,16Z,19Z)); PE(22:5(7Z,10Z,13Z,16Z,19Z)/22:6(4Z,7Z,10Z,13Z,16Z,19Z)); PE(22:5(7Z,10Z,13Z,16Z,19Z)/24:0); PE(22:5(7Z,10Z,13Z,16Z,19Z)/24:1(15Z)); PE(22:5(7Z,10Z,13Z,16Z,19Z)/P-16:0); PE(22:5(7Z,10Z,13Z,16Z,19Z)/P-18:0); PE(22:5(7Z,10Z,13Z,16Z,19Z)/P-18:1(11Z)); PE(22:5(7Z,10Z,13Z,16Z,19Z)/P-18:1(9Z)); PE(22:6(4Z,7Z,10Z,13Z,16Z,19Z)/14:0); PE(22:6(4Z,7Z,10Z,13Z,16Z,19Z)/14:1(9Z)); PE(22:6(4Z,7Z,10Z,13Z,16Z,19Z)/15:0); PE(22:6(4Z,7Z,10Z,13Z,16Z,19Z)/16:0); PE(22:6(4Z,7Z,10Z,13Z,16Z,19Z)/16:1(9Z)); PE(22:6(4Z,7Z,10Z,13Z,16Z,19Z)/18:0); PE(22:6(4Z,7Z,10Z,13Z,16Z,19Z)/18:1(11Z)); PE(22:6(4Z,7Z,10Z,13Z,16Z,19Z)/18:1(9Z)); PE(22:6(4Z,7Z,10Z,13Z,16Z,19Z)/18:2(9Z,12Z)); PE(22:6(4Z,7Z,10Z,13Z,16Z,19Z)/18:3(6Z,9Z,12Z)); PE(22:6(4Z,7Z,10Z,13Z,16Z,19Z)/18:3(9Z,12Z,15Z)); PE(22:6(4Z,7Z,10Z,13Z,16Z,19Z)/18:4(6Z,9Z,12Z,15Z)); PE(22:6(4Z,7Z,10Z,13Z,16Z,19Z)/20:0); PE(22:6(4Z,7Z,10Z,13Z,16Z,19Z)/20:1(11Z)); PE(22:6(4Z,7Z,10Z,13Z,16Z,19Z)/20:2(11Z,14Z)); PE(22:6(4Z,7Z,10Z,13Z,16Z,19Z)/20:3(5Z,8Z,11Z)); PE(22:6(4Z,7Z,10Z,13Z,16Z,19Z)/20:3(8Z,11Z,14Z)); PE(22:6(4Z,7Z,10Z,13Z,16Z,19Z)/20:4(5Z,8Z,11Z,14Z)); PE(22:6(4Z,7Z,10Z,13Z,16Z,19Z)/20:4(8Z,11Z,14Z,17Z)); PE(22:6(4Z,7Z,10Z,13Z,16Z,19Z)/20:5(5Z,8Z,11Z,14Z,17Z)); PE(22:6(4Z,7Z,10Z,13Z,16Z,19Z)/22:0); PE(22:6(4Z,7Z,10Z,13Z,16Z,19Z)/22:1(13Z)); PE(22:6(4Z,7Z,10Z,13Z,16Z,19Z)/22:2(13Z,16Z)); PE(22:6(4Z,7Z,10Z,13Z,16Z,19Z)/22:4(7Z,10Z,13Z,16Z)); PE(22:6(4Z,7Z,10Z,13Z,16Z,19Z)/22:5(4Z,7Z,10Z,13Z,16Z)); PE(22:6(4Z,7Z,10Z,13Z,16Z,19Z)/22:5(7Z,10Z,13Z,16Z,19Z)); PE(22:6(4Z,7Z,10Z,13Z,16Z,19Z)/22:6(4Z,7Z,10Z,13Z,16Z,19Z)); PE(22:6(4Z,7Z,10Z,13Z,16Z,19Z)/24:0); PE(22:6(4Z,7Z,10Z,13Z,16Z,19Z)/24:1(15Z)); PE(22:6(4Z,7Z,10Z,13Z,16Z,19Z)/P-16:0); PE(22:6(4Z,7Z,10Z,13Z,16Z,19Z)/P-18:0); PE(22:6(4Z,7Z,10Z,13Z,16Z,19Z)/P-18:1(11Z)); PE(22:6(4Z,7Z,10Z,13Z,16Z,19Z)/P-18:1(9Z)); PE(24:0/14:0); PE(24:0/14:1(9Z)); PE(24:0/15:0); PE(24:0/16:0); PE(24:0/16:1(9Z)); PE(24:0/18:0); PE(24:0/18:1(11Z)); PE(24:0/18:1(9Z)); PE(24:0/18:2(9Z,12Z)); PE(24:0/18:3(6Z,9Z,12Z)); PE(24:0/18:3(9Z,12Z,15Z)); PE(24:0/18:4(6Z,9Z,12Z,15Z)); PE(24:0/20:0); PE(24:0/20:1(11Z)); PE(24:0/20:2(11Z,14Z)); PE(24:0/20:3(5Z,8Z,11Z)); PE(24:0/20:3(8Z,11Z,14Z)); PE(24:0/20:4(5Z,8Z,11Z,14Z)); PE(24:0/20:4(8Z,11Z,14Z,17Z)); PE(24:0/20:5(5Z,8Z,11Z,14Z,17Z)); PE(24:0/22:0); PE(24:0/22:1(13Z)); PE(24:0/22:2(13Z,16Z)); PE(24:0/22:4(7Z,10Z,13Z,16Z)); PE(24:0/22:5(4Z,7Z,10Z,13Z,16Z)); PE(24:0/22:5(7Z,10Z,13Z,16Z,19Z)); PE(24:0/22:6(4Z,7Z,10Z,13Z,16Z,19Z)); PE(24:0/24:0); PE(24:0/24:1(15Z)); PE(24:0/P-16:0); PE(24:0/P-18:0); PE(24:0/P-18:1(11Z)); PE(24:0/P-18:1(9Z)); PE(24:1(15Z)/14:0); PE(24:1(15Z)/14:1(9Z)); PE(24:1(15Z)/15:0); PE(24:1(15Z)/16:0); PE(24:1(15Z)/16:1(9Z)); PE(24:1(15Z)/18:0); PE(24:1(15Z)/18:1(11Z)); PE(24:1(15Z)/18:1(9Z)); PE(24:1(15Z)/18:2(9Z,12Z)); PE(24:1(15Z)/18:3(6Z,9Z,12Z)); PE(24:1(15Z)/18:3(9Z,12Z,15Z)); PE(24:1(15Z)/18:4(6Z,9Z,12Z,15Z)); PE(24:1(15Z)/20:0); PE(24:1(15Z)/20:1(11Z)); PE(24:1(15Z)/20:2(11Z,14Z)); PE(24:1(15Z)/20:3(5Z,8Z,11Z)); PE(24:1(15Z)/20:3(8Z,11Z,14Z)); PE(24:1(15Z)/20:4(5Z,8Z,11Z,14Z)); PE(24:1(15Z)/20:4(8Z,11Z,14Z,17Z)); PE(24:1(15Z)/20:5(5Z,8Z,11Z,14Z,17Z)); PE(24:1(15Z)/22:0); PE(24:1(15Z)/22:1(13Z)); PE(24:1(15Z)/22:2(13Z,16Z)); PE(24:1(15Z)/22:4(7Z,10Z,13Z,16Z)); PE(24:1(15Z)/22:5(4Z,7Z,10Z,13Z,16Z)); PE(24:1(15Z)/22:5(7Z,10Z,13Z,16Z,19Z)); PE(24:1(15Z)/22:6(4Z,7Z,10Z,13Z,16Z,19Z)); PE(24:1(15Z)/24:0); PE(24:1(15Z)/24:1(15Z)); PE(24:1(15Z)/P-16:0); PE(24:1(15Z)/P-18:0); PE(24:1(15Z)/P-18:1(11Z)); PE(24:1(15Z)/P-18:1(9Z)); LysoPC(14:0/0:0); LysoPC(14:1(9Z)/0:0); LysoPC(15:0/0:0); LysoPC(16:0/0:0); LysoPC(16:1(9Z)/0:0); LysoPC(18:0/0:0); LysoPC(18:1(11Z)/0:0); LysoPC(18:2(9Z,12Z)/0:0); LysoPC(18:3(6Z,9Z,12Z)/0:0); LysoPC(18:3(9Z,12Z,15Z)/0:0); LysoPC(18:4(6Z,9Z,12Z,15Z)/0:0); LysoPC(20:0/0:0); LysoPC(20:1(11Z)/0:0); LysoPC(20:2(11Z,14Z)/0:0); LysoPC(20:3(5Z,8Z,11Z)/0:0); LysoPC(20:3(8Z,11Z,14Z)/0:0); LysoPC(20:4(5Z,8Z,11Z,14Z)/0:0); LysoPC(20:4(8Z,11Z,14Z,17Z)/0:0); LysoPC(20:5(5Z,8Z,11Z,14Z,17Z)/0:0); LysoPC(22:0/0:0); LysoPC(22:1(13Z)/0:0); LysoPC(22:2(13Z,16Z)/0:0); LysoPC(22:4(7Z,10Z,13Z,16Z)/0:0); LysoPC(22:5(4Z,7Z,10Z,13Z,16Z)/0:0); LysoPC(22:5(7Z,10Z,13Z,16Z,19Z)/0:0); LysoPC(22:6(4Z,7Z,10Z,13Z,16Z,19Z)/0:0); LysoPC(24:0/0:0); LysoPC(24:1(15Z)/0:0); LysoPC(P-16:0/0:0); LysoPC(P-18:1(9Z)/0:0); LysoPC(O-18:0/0:0); PE(P-16:0/16:0); PC(O-16:0/18:2(9Z,12Z)) (PMID 12486725); PE(P-18:0/20:4(5Z,8Z,11Z,14Z)) (PMID 12486725); PE(P-16:0/22:6(4Z,7Z,10Z,13Z,16Z,19Z)) (PMID 12486725); PC(18:1(9Z)e/2:0); Tridecanoic acid; Myristic acid; Palmitic acid; Heptadecanoyl CoA; Stearic acid; Arachidic acid; Heptadecanoic acid; Pentadecanoic acid; PC(O-14:0/16:0); PC(O-14:0/16:1(9Z)); PC(O-16:0/14:1(9Z)); PC(O-16:0/16:1(9Z)); PC(O-16:0/18:0); PC(O-16:0/20:0); PC(O-16:0/20:4(8Z,11Z,14Z,17Z)); PC(O-16:0/22:0); PC(O-16:0/22:6(4Z,7Z,10Z,13Z,16Z,19Z)); PC(O-16:1(9Z)/14:1(9Z)); PC(O-16:1(9Z)/16:1(9Z)); PC(O-16:1(9Z)/18:0); PC(O-16:1(9Z)/18:2(9Z,12Z)); PC(O-16:1(9Z)/20:0); PC(O-16:1(9Z)/20:4(8Z,11Z,14Z,17Z)); PC(O-16:1(9Z)/22:0); PC(O-18:0/18:0); PC(O-18:0/18:2(9Z,12Z)); PC(O-18:0/20:0); PC(O-18:0/20:4(8Z,11Z,14Z,17Z)); PC(O-18:0/22:0); PC(O-18:0/22:6(4Z,7Z,10Z,13Z,16Z,19Z)); PC(O-18:0/24:0); PC(O-18:1(11Z)/16:0); PC(O-18:1(11Z)/18:2(9Z,12Z)); PC(O-18:1(9Z)/16:0); PC(O-18:1(9Z)/18:0); PC(O-18:1(9Z)/18:1(11Z)); PC(O-18:1(9Z)/18:2(9Z,12Z)); PC(O-18:1(9Z)/20:0); PC(O-18:1(9Z)/20:1(11Z)); PC(O-18:1(9Z)/20:4(8Z,11Z,14Z,17Z)); PC(O-18:1(9Z)/22:0); PC(O-18:1(9Z)/24:0); PC(O-18:2(9Z,12Z)/18:2(9Z,12Z)); PC(O-18:2(9Z,12Z)/20:0); PC(O-18:2(9Z,12Z)/22:0); PC(O-18:2(9Z,12Z)/24:0); PC(O-20:0/18:3(6Z,9Z,12Z)); PC(O-20:0/18:3(9Z,12Z,15Z)); PC(O-20:0/20:0); PC(O-20:0/20:4(8Z,11Z,14Z,17Z)); PC(O-20:0/22:0); PC(O-20:1(11Z)/20:4(8Z,11Z,14Z,17Z)); PC(O-22:0/18:3(6Z,9Z,12Z)); PC(O-22:0/18:3(9Z,12Z,15Z)); PC(O-22:0/20:1(11Z)); PC(O-22:0/20:4(8Z,11Z,14Z,17Z)); PC(O-22:0/22:3(10Z,13Z,16Z)); PC(O-22:0/22:6(4Z,7Z,10Z,13Z,16Z,19Z)); PC(O-22:1(13Z)/20:4(8Z,11Z,14Z,17Z)); PC(O-22:1(13Z)/22:2(13Z,16Z)); PC(O-22:1(13Z)/22:3(10Z,13Z,16Z)); PC(O-22:2(13Z,16Z)/20:2(11Z,14Z)); PC(O-22:2(13Z,16Z)/22:2(13Z,16Z)); PC(O-22:2(13Z,16Z)/22:3(10Z,13Z,16Z)); PC(O-22:3(10Z,13Z,16Z)/22:3(10Z,13Z,16Z)); PC(O-24:0/18:3(6Z,9Z,12Z)); PC(O-24:0/18:3(9Z,12Z,15Z)); PC(O-24:0/20:4(8Z,11Z,14Z,17Z)); PC(14:0/18:1(12Z)-2OH(9,10)); PC(14:0/18:1(12Z)-O(9S,10R)); PC(14:0/18:1(9Z)-O(12,13)); PC(14:0/18:2(10E,12Z)+=O(9)); PC(14:0/18:2(9Z,11E)+=O(13)); PC(14:0/18:3(10,12,15)-OH(9)); PC(14:0/18:3(9,11,15)-OH(13)); PC(14:0/20:3(5Z,11Z,14Z)-O(8,9)); PC(14:0/20:3(5Z,8Z,11Z)-O(14R,15S)); PC(14:0/20:3(5Z,8Z,14Z)-O(11S,12R)); PC(14:0/20:3(6,8,11)-OH(5)); PC(14:0/20:3(8Z,11Z,14Z)-2OH(5,6)); PC(14:0/20:3(8Z,11Z,14Z)-O(5,6)); PC(14:0/20:4(5E,8Z,12Z,14Z)-OH(11R)); PC(14:0/20:4(5Z,7E,11Z,14Z)-OH(9)); PC(14:0/20:4(5Z,8Z,10E,14Z)-OH(12S)); PC(14:0/20:4(5Z,8Z,11Z,13E)+=O(15)); PC(14:0/20:4(5Z,8Z,11Z,13E)-OH(15S)); PC(14:0/20:4(5Z,8Z,11Z,14Z)-OH(16R)); PC(14:0/20:4(5Z,8Z,11Z,14Z)-OH(17)); PC(14:0/20:4(5Z,8Z,11Z,14Z)-OH(18R)); PC(14:0/20:4(5Z,8Z,11Z,14Z)-OH(19S)); PC(14:0/20:4(5Z,8Z,11Z,14Z)-OH(20)); PC(14:0/20:4(6E,8Z,11Z,13E)-2OH(5S,15S)); PC(14:0/20:4(6E,8Z,11Z,14Z)+=O(5)); PC(14:0/20:4(6E,8Z,11Z,14Z)-OH(5S)); PC(14:0/20:4(6Z,8E,10E,14Z)-2OH(5S,12R)); PC(14:0/20:4(7E,9E,11Z,13E)-3OH(5S,6R,15S)); PC(14:0/20:4(8Z,11Z,14Z,17Z)-2OH(5S,6R)); PC(14:0/20:5(5Z,8Z,10E,14Z,17Z)-OH(12)); PC(14:0/20:5(5Z,8Z,11Z,14Z,16E)-OH(18)); PC(14:0/20:5(5Z,8Z,11Z,14Z,16E)-OH(18R)); PC(14:0/20:5(6E,8Z,11Z,14Z,17Z)-OH(5)); PC(14:0/20:5(7Z,9Z,11E,13E,17Z)-3OH(5,6,15)); PC(14:0/22:5(4Z,7Z,10Z,13Z,19Z)-O(16,17)); PC(14:0/22:6(4Z,7Z,10Z,12E,16Z,19Z)-OH(14)); PC(14:0/22:6(4Z,7Z,10Z,13E,15E,19Z)-OH(17)); PC(14:0/22:6(4Z,7Z,11E,13Z,15E,19Z)-2OH(10S,17)); PC(14:0/22:6(4Z,8Z,10Z,13Z,16Z,19Z)-OH(7)); PC(14:0/22:6(5Z,7Z,10Z,13Z,16Z,19Z)-OH(4)); PC(14:0/22:6(5Z,8E,10Z,13Z,15E,19Z)-2OH(7S, 17S)); PC(14:0/5-iso PGF2VI); PC(14:0/6 keto-PGF1alpha); PC(14:0/LTE4); PC(14:0/PGD1); PC(14:0/PGD2); PC(14:0/PGE1)